Triacylglycerol metabolism TG(12:0/16:0/18:0) (PW007707)

Organism: Saccharomyces cerevisiae S288C
Source: YMDB

Reactions of these enzymes among the pathway's metabolites:
1. DG(12:0/18:0/0:0) + Cytidine triphosphate => PA(12:0/18:0) + Hydrogen Ion + CDP; enzyme: CTP-dependent diacylglycerol kinase 1 (DGK1)
2. PA(12:0/18:0) + Water => DG(12:0/18:0/0:0) + Phosphate; enzyme: Phosphatidic acid phosphohydrolase 1 (PAH1)
3. DG(12:0/18:0/0:0) + water => hydron + Palmitic acid + MG(16:0/0:0/0:0); enzyme: Lipase 3 (TGL3)
4. MG(16:0/0:0/0:0) + water => Palmitic acid + hydron + Glycerol; enzyme: Monoglyceride lipase (YJU3)

Proteins:
Diacylglycerol O-acyltransferase 1 (DGA1, YOR245C, Q08650); Probable 1-acyl-sn-glycerol-3-phosphate acyltransferase (SLC1, YDL052C, P33333); Glycerol-3-phosphate O-acyltransferase 1 (GPT1, YBL011W, P32784); Glycerol-3-phosphate O-acyltransferase 2 (GPT2, YKR067W, P36148); Lysophospholipid acyltransferase (ALE1, YOR175C, Q08548); CTP-dependent diacylglycerol kinase 1 (DGK1, YOR311C, Q12382); Sterol esterase TGL1 (TGL1, YKL140W, P34163); Lipase 2 (TGL2, YDR058C, P54857); Lipase 3 (TGL3, YMR313C, P40308); Lipase 5 (TGL5, YOR081C, Q12043); Lipase 4 (TGL4, YKR089C, P36165); Monoglyceride lipase (YJU3, YKL094W, P28321); Phosphatidic acid phosphohydrolase 1 (PAH1, YMR165C, P32567); Lysophosphatidic acid:oleoyl-CoA acyltransferase 1 (LOA1, YPR139C, Q06508)

Metabolites:
Coenzyme A; CDP; Palmitic acid; Glycerol 3-phosphate; Cytidine triphosphate; Glycerol; cerotic acid; hydron; water; phosphate; PA(16:0/16:1(9Z)); DG(12:0/18:0/0:0); LPA(12:0/0:0); MG(16:0/0:0/0:0); PA(12:0/18:0); TG(12:0/16:0/18:0)